A KEGG organism pathway
Organism: Microbacterium sp. Nx66 (Prokaryotes > Bacteria > Actinomycetota > Microbacterium)
Projected from a reference pathway through KEGG orthologs, so not all of it need apply to this organism.
Only part of this genome's gene assignments is listed here.

[Reactions]
- trans-Cinnamate => cis-3-(3-Carboxyethenyl)-3,5-cyclohexadiene-1,2-diol. trans-Cinnamate + Oxygen + NADH + H+ <=> cis-3-(3-Carboxyethenyl)-3,5-cyclohexadiene-1,2-diol + NAD+ (R06783, EC 1.14.12.19). Catalysed by 3-phenylpropionate/trans-cinnamate dioxygenase ferredoxin component: bphA (MICNX66_1903).
- 2-Hydroxy-5-carboxymethylmuconate semialdehyde => 5-Carboxymethyl-2-hydroxymuconate. 2-Hydroxy-5-carboxymethylmuconate semialdehyde + NAD+ + H2O <=> 5-Carboxymethyl-2-hydroxymuconate + NADH + H+ (R04418, EC 1.2.1.60). Catalysed by 5-carboxymethyl-2-hydroxymuconic-semialdehyde dehydrogenase: dhaS (MICNX66_0963).
- Phenylpropanoate => cis-3-(Carboxy-ethyl)-3,5-cyclo-hexadiene-1,2-diol. Phenylpropanoate + Oxygen + NADH + H+ <=> cis-3-(Carboxy-ethyl)-3,5-cyclo-hexadiene-1,2-diol + NAD+ (R06782, EC 1.14.12.19). Catalysed by 3-phenylpropionate/trans-cinnamate dioxygenase ferredoxin component: bphA.

Name of this pathway: Degradation of aromatic compounds - Microbacterium sp. Nx66
KEGG pathway minx01220
Class: Pathway map
